Aromatic Compound degradation in an organism or community that the file does not name
Subsystem of SRR9275484.asm1 (Gibbons-Lab/2021_microbiome_course_data), a genome-scale metabolic model of an organism or community that the file does not name. It holds 7 reactions and 7 genes.
The model file names no subsystems; reactions are grouped by the subsystem or pathway that their identifiers have in BiGG, VMH, KEGG or MetaCyc, so a group may be only a fragment of its pathway.

1. Benzaldehyde dehydrogenase (BZDH), EC 1.2.1.28, 1.2.1.29
   Benzaldehyde + H2O + NAD+ <=> Benzoate + 2 H+ + NADH  (cytosol)
   Genes: k141_45_50

2. Benzoate CoA ligase (BCOALIG), EC 6.2.1.25
   ATP + Benzoate + CoA + 4 H+ => AMP + Benzoyl-CoA + Diphosphate  (cytosol)
   Genes: k141_114_7

3. Benzoylsuccinyl-CoA thiolase (BSCT)
   CoA + 4 H+ + O-Succinylbenzoyl-CoA <=> Benzoyl-CoA + Succinyl-CoA  (cytosol)

4. Benzylsuccinate synthase (BZSS), EC 4.1.99.11
   Fumarate + Toluene <=> Benzylsuccinate  (cytosol)
   Genes: k141_64_10 and k141_64_9

5. Phenylitaconyl-CoA hydratase (PICH), EC 4.2.1.-
   H2O + E-Phenylitaconyl-CoA <=> (Hydroxymethylphenyl)succinyl-CoA  (cytosol)
   Genes: k141_70_158

6. 2-[hydroxy(phenyl)methyl]-succinyl-CoA dehydrogenase (HMPSCD)
   (Hydroxymethylphenyl)succinyl-CoA + NAD+ <=> H+ + NADH + O-Succinylbenzoyl-CoA  (cytosol)
   Genes: k141_15_70 and k141_73_70

7. 4-hydroxybenzaldehyde dehydrogenase (VNDH_2), EC 1.2.1.28, 1.2.1.64
   4-Hydroxybenzaldehyde + H2O + NAD+ <=> 4-Hydroxybenzoate + 2 H+ + NADH  (cytosol)
   Genes: k141_45_50

Genes: k141_114_7, k141_45_50, k141_64_10, k141_64_9, k141_15_70, k141_73_70, k141_70_158